One subsystem of Path2Models BMID000000141726, a genome-scale metabolic model of Bacteroides thetaiotaomicron (strain ATCC 29148 / DSM 2079 / NCTC 10582 / E50 / VPI-5482): 1 reaction and 2 genes.
The model assigns no subsystems; reactions are grouped by the KEGG pathway of their KEGG reaction, so a group may be only a fragment of its pathway. Arrows are two-way because the pipeline did not curate directions.

1. (1S,2R)-1-C-(indol-3-yl)glycerol 3-phosphate D-glyceraldehyde-3-phosphate-lyase, EC 4.1.2.8, 4.2.1.20
   indole + D-glyceraldehyde 3-phosphate <=> (1S,2R)-1-C-(indol-3-yl)glycerol 3-phosphate(2-)  (intracellular)
   Genes: BT_0527 or MetaCyc_GJXV_529_MONOMER

Genes: BT_0527, MetaCyc_GJXV_529_MONOMER

Subsystem: Benzoxazinoid biosynthesis